Path2Models BMID000000141029: Glycosphingolipid biosynthesis - ganglio series
Organism: Burkholderia pseudomallei (strain 1710b)
2 reactions and 1 gene.
The model assigns no subsystems; reactions are grouped by the KEGG pathway of their KEGG reaction, so a group may be only a fragment of its pathway. Arrows are two-way because the pipeline did not curate directions.

1. (N-Acetylneuraminyl)-galactosylglucosylceramide N-acetylgalactosaminyltransferase, EC 2.4.1.165, 2.4.1.92
   H(+) + UDP + beta-D-GalNAc-(1->4)-[alpha-Neu5Ac-(2->3)]-beta-D-Gal-(1->4)-beta-D-Glc-(1<->1')-Cer <=> UDP-N-acetyl-alpha-D-galactosamine + alpha-N-acetylneuraminyl-(2->3)-alpha-D-galactosyl-(1->4)-beta-D-glucosyl-(1<->1)-ceramide  (intracellular)
   Genes: BURPS1710b_0725
   KEGG R04584, R04615

2. N-Acetyl-D-galactosaminyl-(N-acetylneuraminyl)-D-galactosyl-D- glucosylceramide N-acetylhexosaminohydrolase, EC 3.2.1.52
   H2O + beta-D-GalNAc-(1->4)-[alpha-Neu5Ac-(2->3)]-beta-D-Gal-(1->4)-beta-D-Glc-(1<->1')-Cer <=> N-acetyl-D-galactosamine + alpha-N-acetylneuraminyl-(2->3)-alpha-D-galactosyl-(1->4)-beta-D-glucosyl-(1<->1)-ceramide  (intracellular)
   Genes: BURPS1710b_0725
   KEGG R04586, R06004